One subsystem of SRR9220350.asm1 (Gibbons-Lab/2021_microbiome_course_data), a genome-scale metabolic model of an organism or community that the file does not name: 58 reactions and 53 genes.
The model file names no subsystems; reactions are grouped by the subsystem or pathway that their identifiers have in BiGG, VMH, KEGG or MetaCyc, so a group may be only a fragment of its pathway.

reaction | equation | compartment | EC | gene rule | PMID
Acetylornithine deacetylase | N2-Acetyl-L-ornithine + H2O → Acetate + Ornithine | cytosol | 3.5.1.14, 3.5.1.16 | k141_147_11 or k141_198_13 | -
Ornithine carbamoyltransferase | Carbamoyl phosphate + Ornithine ⇌ L-Citrulline + H+ + Phosphate | cytosol | 2.1.3.3 | k141_220_118 | -
Argininosuccinate synthase | L-Aspartate + ATP + L-Citrulline → AMP + N(omega)-(L-Arginino)succinate + H+ + Diphosphate | cytosol | 6.3.4.5 | k141_147_8 or k141_53_44 | -
Argininosuccinate lyase | N(omega)-(L-Arginino)succinate ⇌ L-Arginine + Fumarate | cytosol | 4.3.2.1 | k141_147_8 or k141_53_44 | -
Arginine decarboxylase | L-Arginine + H+ → Agmatine + CO2 | cytosol | 4.1.1.19 | k141_143_90 or k141_168_113 | -
Agmatinase | Agmatine + H2O → Putrescine + Urea | cytosol | 3.5.3.11 | k141_143_88 | -
Putrescine Transaminase | 2-Oxoglutarate + Putrescine → 4-Aminobutanal + L-Glutamate | cytosol | 2.6.1.29, 2.6.1.82 | k141_102_33 or k141_188_70 | -
Aminobutyraldehyde dehydrogenase | 4-Aminobutanal + H2O + NAD+ → 4-Aminobutanoate + 2 H+ + NADH | cytosol | 1.2.1.-, 1.2.1.19, 1.2.1.3 | k141_149_13 or k141_198_51 or k141_212_6 or k141_85_3 | -
4-aminobutyrate transaminase | 4-Aminobutanoate + 2-Oxoglutarate → L-Glutamate + Succinic semialdehyde | cytosol | 2.6.1.19 | k141_102_33 or k141_130_77 or k141_198_49 | -
N-acetylglutamate synthase | Acetyl-CoA + L-Glutamate → N-Acetyl-L-glutamate + CoA + H+ | cytosol | 2.3.1.1 | k141_230_38 | -
Acetylglutamate kinase | N-Acetyl-L-glutamate + ATP → N-Acetyl-L-glutamyl 5-phosphate + ADP | cytosol | 2.7.2.8 | k141_147_9 | -
N-acetyl-g-glutamyl-phosphate reductase | N-Acetyl-L-glutamate 5-semialdehyde + NADP+ + Phosphate ⇌ N-Acetyl-L-glutamyl 5-phosphate + H+ + NADPH | cytosol | 1.2.1.38 | k141_147_10 | -
Acetylornithine transaminase | N2-Acetyl-L-ornithine + 2-Oxoglutarate ⇌ N-Acetyl-L-glutamate 5-semialdehyde + L-Glutamate | cytosol | 2.6.1.11 | k141_102_33 or k141_130_77 or k141_188_70 or k141_198_49 or k141_45_22 | -
N-acetylornithine deacetylase | N-Acetyl-L-glutamate 5-semialdehyde + H2O → Acetate + L-Glutamate 5-semialdehyde | cytosol | - | k141_147_11 | -
L-glutamate 5-semialdehyde dehydratase (spontaneous) | L-Glutamate 5-semialdehyde → 1-Pyrroline-5-carboxylate + H2O + H+ | cytosol | - | none (spontaneous) | -
1-pyrroline-5-carboxylate dehydrogenase | 1-Pyrroline-5-carboxylate + 2 H2O + NAD+ → L-Glutamate + H+ + NADH | cytosol | 1.2.1.88, 1.5.1.12 | k141_60_79 | -
Glutamate 5-kinase | ATP + L-Glutamate → ADP + L-Glutamate 5-phosphate | cytosol | 2.7.2.11 | k141_47_39 or k141_47_40 | -
Glutamate-5-semialdehyde dehydrogenase | L-Glutamate 5-phosphate + H+ + NADPH → L-Glutamate 5-semialdehyde + NADP+ + Phosphate | cytosol | 1.2.1.41 | k141_47_39 | -
Ornithine transaminase | 2-Oxoglutarate + Ornithine ⇌ L-Glutamate 5-semialdehyde + L-Glutamate | cytosol | 2.6.1.13 | k141_130_77 or k141_188_70 or k141_45_22 | -
2-keto-4-methylthiobutyrate transamination | 2-keto-4-methylthiobutyrate + L-Glutamate → 2-Oxoglutarate + L-Methionine | cytosol | 2.6.1.5, 2.6.1.57 | k141_168_47 | -
L erythro 4 Hydroxyglutamate2 oxoglutarate aminotransferase | 2-Oxoglutarate + L erythro 4 Hydroxyglutamate → 4 Hydroxy 2 oxoglutarate + L-Glutamate | cytosol | 2.6.1.23 | k141_15_20 or k141_168_47 or k141_190_20 or k141_42_45 or k141_51_21 or k141_85_8 | -
Succinylornithine transaminase | 2-Oxoglutarate + N2-Succinyl-L-ornithine → L-Glutamate + N2-Succinyl-L-glutamate 5-semialdehyde | cytosol | 2.6.1.81 | k141_130_77 or k141_45_22 | -
Succinylglutamic semialdehyde dehydrogenase | H2O + NAD+ + N2-Succinyl-L-glutamate 5-semialdehyde → 2 H+ + NADH + N2-Succinyl-L-glutamate | cytosol | 1.2.1.71 | k141_130_75 | -
Succinylglutamate desuccinylase | H2O + N2-Succinyl-L-glutamate → L-Glutamate + Succinate | cytosol | 3.5.1.96 | k141_130_73 | -
Glutamate 5 semialdehyde dehydrogenase | L-Glutamate 5-phosphate + H+ + NADH → L-Glutamate 5-semialdehyde + NAD+ + Phosphate | cytosol | 1.2.1.41 | k141_47_39 | -
Pyrroline-5-carboxylate reductase | 1-Pyrroline-5-carboxylate + 2 H+ + NADPH → NADP+ + L-Proline | cytosol | 1.5.1.2 | k141_44_14 | -
Proline dehydrogenase | FAD + L-Proline → 1-Pyrroline-5-carboxylate + FADH2 + H+ | cytosol | 1.5.-.-, 1.5.99.8 | k141_60_79 | -
Pyrroline-5-carboxylate reductase(nadh) | 1-Pyrroline-5-carboxylate + 2 H+ + NADH → NAD+ + L-Proline | cytosol | 1.5.1.2, 1.5.99.8 | k141_44_14 | -
Proline dehydrogenase (q8) | L-Proline + Ubiquinone-8 → 1-Pyrroline-5-carboxylate + H+ + Ubiquinol-8 | cytosol | - | k141_60_79 | -
PROR | L-Proline ⇌ D-Proline + H+ | cytosol | - | - | -
Succinate-semialdehyde dehydrogenase (NAD) | H2O + NAD+ + Succinic semialdehyde → 2 H+ + NADH + Succinate | cytosol | 1.2.1.16, 1.2.1.24 | k141_102_32 or k141_13_21 or k141_188_23 or k141_99_16 | -
Succinate-semialdehyde dehydrogenase (NADP) | H2O + NADP+ + Succinic semialdehyde → 2 H+ + NADPH + Succinate | cytosol | 1.2.1.16, 1.2.1.79 | k141_102_32 or k141_13_21 or k141_60_79 or k141_99_16 | -
Spermidine synthase | S-Adenosylmethioninamine + Putrescine → 5-Methylthioadenosine + H+ + Spermidine | cytosol | 2.5.1.16 | k141_35_19 | -
Methylthioadenosine nucleosidase | 5-Methylthioadenosine + H2O → 5-Methylthio-D-ribose + Adenine | cytosol | 3.2.2.16, 3.2.2.9 | k141_227_43 | -
5-methylthioribose kinase | 5-Methylthio-D-ribose + ATP → 5-Methylthio-5-deoxy-D-ribose 1-phosphate + ADP + H+ | cytosol | 2.7.1.100 | k141_29_6 | -
5-methylthioribose-1-phosphate isomerase | 5-Methylthio-5-deoxy-D-ribose 1-phosphate ⇌ 5-Methylthio-5-deoxy-D-ribulose 1-phosphate | cytosol | 5.3.1.23 | k141_29_6 | -
5-Methylthio-5-deoxy-D-ribulose 1-phosphate dehydratase | 5-Methylthio-5-deoxy-D-ribulose 1-phosphate → 2,3-diketo-5-methylthio-1-phosphopentane + H2O | cytosol | 4.2.1.109 | - | -
Glutathionylspermidine synthetase | ATP + Reduced glutathione + Spermidine → ADP + Glutathionylspermidine + H+ + Phosphate | cytosol | 6.3.1.8, 6.3.1.9 | k141_46_76 | -
Glutathionylspermidine amidase | Glutathionylspermidine + H2O → Reduced glutathione + Spermidine | cytosol | 3.5.1.-, 3.5.1.78 | k141_46_76 | -
Arginine racemase | L-Arginine ⇌ D-Arginine | cytosol | - | k141_168_46 | -
Arginine succinyltransferase | L-Arginine + Succinyl-CoA → CoA + H+ + N2-Succinyl-L-arginine | cytosol | 2.3.1.109 | k141_130_76 | -
Succinylarginine dihydrolase | 2 H2O + 2 H+ + N2-Succinyl-L-arginine → CO2 + 2 Ammonium + N2-Succinyl-L-ornithine | cytosol | 3.5.3.23 | k141_130_74 | -
Ornithine carbamoyltransferase  catabolic | L-Citrulline + H+ + Phosphate → Carbamoyl phosphate + Ornithine | cytosol | - | k141_220_118 | -
Ornithine Decarboxylase | H+ + Ornithine → CO2 + Putrescine | cytosol | 4.1.1.17 | k141_111_3 or k141_190_103 | -
Adenosylmethionine decarboxylase | S-Adenosyl-L-methionine + H+ → S-Adenosylmethioninamine + CO2 | cytosol | 4.1.1.50 | k141_35_20 | -
Aminopeptidase (pro-gly) | H2O + L-Prolinylglycine → Glycine + L-Proline | cytosol | - | k141_146_43 or k141_15_24 or k141_220_124 or k141_47_45 | -
Arginine decarboxylase | L-Arginine + H+ → Agmatine + CO2 | periplasm | 4.1.1.19 | k141_143_90 | -
Carbamoyl-phosphate synthase (glutamine-hydrolysing) | 2 ATP + L-Glutamine + H2O + Bicarbonate → 2 ADP + Carbamoyl phosphate + L-Glutamate + 2 H+ + Phosphate | cytosol | 6.3.5.5 | k141_220_112 or k141_35_104 or k141_35_105 or (k141_35_104 and k141_35_105) | -
Oxoarginine decarboxylase | 2-Oxoarginine + H+ → CO2 + 4-Guanidinobutanal | cytosol | 4.1.1.75 | - | -
4 Guanidinobutanoate | 4-Guanidinobutanal + H2O + NAD+ → 4 Guanidinobutanoate + 2 H+ + NADH | cytosol | 1.2.1.54 | k141_198_51 | -
4-Guanidinobutanoate amidinohydrolase | 4 Guanidinobutanoate + H2O → 4-Aminobutanoate + Urea | cytosol | 3.5.3.7 | k141_143_88 | -
L hydroxyproline reductase  NAD | L 1 Pyrroline 3 hydroxy 5 carboxylate + 2 H+ + NADH → Trans 4 Hydroxy L proline + NAD+ | cytosol | 1.5.1.12, 1.5.1.2 | k141_44_14 | -
L hydroxyproline reductase  NADP | L 1 Pyrroline 3 hydroxy 5 carboxylate + 2 H+ + NADPH ⇌ Trans 4 Hydroxy L proline + NADP+ | cytosol | 1.5.1.12, 1.5.1.2 | k141_44_14 | -
Trans-4-Hydroxy-L-proline:NAD+ 5-oxidoreductase Arginine and proline metabolism EC:1.5.1.2 | Trans 4 Hydroxy L proline + NAD+ ⇌ L 1 Pyrroline 3 hydroxy 5 carboxylate + 2 H+ + NADH | cytosol | 1.5.1.12, 1.5.1.2 | k141_60_79 | -
L-1-pyrroline-3-hydroxy-5-carboxylate dehydrogenase | L 1 Pyrroline 3 hydroxy 5 carboxylate + 2 H2O + NAD+ → L erythro 4 Hydroxyglutamate + H+ + NADH | cytosol | 1.2.1.88, 1.5.1.12 | k141_60_79 | -
PY5CCR | L 1 Pyrroline 3 hydroxy 5 carboxylate + NADH + 2 H+ → Trans 4 Hydroxy L proline + NAD+ | cytosol | - | k141_44_14 | -
PY5CCR2 | L 1 Pyrroline 3 hydroxy 5 carboxylate + NADPH + 2 H+ → Trans 4 Hydroxy L proline + NADP+ | cytosol | - | k141_44_14 | -
PY5CDHE | L 1 Pyrroline 3 hydroxy 5 carboxylate + 2 H2O + NADP+ → L erythro 4 Hydroxyglutamate + H+ + NADPH | cytosol | - | k141_60_79 | -

Subsystem: Arginine and proline metabolism